A KEGG organism pathway
Organism: Staphylococcus aureus subsp. aureus USA300_TCH1516 (CA-MRSA) (Prokaryotes > Bacteria > Bacilli > Staphylococcus)
Genes are placed on KEGG's reference pathway by orthology. The organism may not use every step.

Reaction sequence 1 (genes listed for only part of it):
Step 1: L-Histidine => Urocanate. L-Histidine <=> Urocanate + Ammonia (R01168, EC 4.3.1.3). Catalysed by histidine ammonia-lyase: hutH (USA300HOU_0008).
Step 2: Urocanate => 4-Imidazolone-5-propanoate. 4-Imidazolone-5-propanoate <=> Urocanate + H2O (R02914, EC 4.2.1.49). Catalysed by urocanate hydratase: hutU (USA300HOU_2311).
Step 3: 4-Imidazolone-5-propanoate => N-Formimino-L-glutamate. 4-Imidazolone-5-propanoate + H2O <=> N-Formimino-L-glutamate (R02288, EC 3.5.2.7). Catalysed by imidazolonepropionase: hutI (USA300HOU_2310).
Step 4: N-Formimino-L-glutamate => N-Formyl-L-glutamate. Reaction R02286. No gene is listed for this step.
Step 5: N-Formyl-L-glutamate => L-Glutamate. Reaction R00525. No gene is listed for this step.
  Alternative to steps 4-5: N-Formimino-L-glutamate => L-Glutamate. N-Formimino-L-glutamate + H2O <=> L-Glutamate + Formamide (R02285, EC 3.5.3.8). Catalysed by formiminoglutamase: hutG (USA300HOU_2314).

Reaction sequence 2 (genes listed for only part of it):
Step 1: 5-Phospho-alpha-D-ribose 1-diphosphate <=> 1-(5-Phospho-D-ribosyl)-ATP. 1-(5-Phospho-D-ribosyl)-ATP + Diphosphate <=> ATP + 5-Phospho-alpha-D-ribose 1-diphosphate (R01071, EC 2.4.2.17). Catalysed by ATP phosphoribosyltransferase: hisG (USA300HOU_2680).
Step 2: 1-(5-Phospho-D-ribosyl)-ATP => Phosphoribosyl-AMP. 1-(5-Phospho-D-ribosyl)-ATP + H2O <=> Phosphoribosyl-AMP + Diphosphate (R04035, EC 3.6.1.31). Catalysed by phosphoribosyl-AMP cyclohydrolase / phosphoribosyl-ATP pyrophosphohydrolase: hisIE (USA300HOU_2673).
Step 3: Phosphoribosyl-AMP => 5-(5-Phospho-D-ribosylaminoformimino)-1-(5-phosphoribosyl)-imidazole-4-carboxamide. Phosphoribosyl-AMP + H2O <=> 5-(5-Phospho-D-ribosylaminoformimino)-1-(5-phosphoribosyl)-imidazole-4-carboxamide (R04037, EC 3.5.4.19). Catalysed by phosphoribosyl-AMP cyclohydrolase / phosphoribosyl-ATP pyrophosphohydrolase: hisIE.
Step 4: 5-(5-Phospho-D-ribosylaminoformimino)-1-(5-phosphoribosyl)-imidazole-4-carboxamide <=> N-(5'-Phospho-D-1'-ribulosylformimino)-5-amino-1-(5''-phospho-D-ribosyl)-4-imidazolecarboxamide (R04640, EC 5.3.1.16). Catalysed by phosphoribosylformimino-5-aminoimidazole carboxamide ribotide isomerase: hisA (USA300HOU_2675).
Step 5: N-(5'-Phospho-D-1'-ribulosylformimino)-5-amino-1-(5''-phospho-D-ribosyl)-4-imidazolecarboxamide => D-erythro-1-(Imidazol-4-yl)glycerol 3-phosphate. N-(5'-Phospho-D-1'-ribulosylformimino)-5-amino-1-(5''-phospho-D-ribosyl)-4-imidazolecarboxamide + L-Glutamine <=> D-erythro-1-(Imidazol-4-yl)glycerol 3-phosphate + 1-(5'-Phosphoribosyl)-5-amino-4-imidazolecarboxamide + L-Glutamate (R04558, EC 4.3.2.10). Catalysed by imidazole glycerol-phosphate synthase subunit HisF: hisF (USA300HOU_2674); imidazole glycerol-phosphate synthase subunit HisH: hisH (USA300HOU_2676).
Step 6: D-erythro-1-(Imidazol-4-yl)glycerol 3-phosphate => 3-(Imidazol-4-yl)-2-oxopropyl phosphate. D-erythro-1-(Imidazol-4-yl)glycerol 3-phosphate <=> 3-(Imidazol-4-yl)-2-oxopropyl phosphate + H2O (R03457, EC 4.2.1.19). Catalysed by imidazoleglycerol-phosphate dehydratase: hisB (USA300HOU_2677).
Step 7: 3-(Imidazol-4-yl)-2-oxopropyl phosphate <=> L-Histidinol phosphate. L-Histidinol phosphate + 2-Oxoglutarate <=> 3-(Imidazol-4-yl)-2-oxopropyl phosphate + L-Glutamate (R03243, EC 2.6.1.9). Catalysed by histidinol-phosphate aminotransferase: hisC1 (USA300HOU_0747), hisC2 (USA300HOU_2678).
Step 8: L-Histidinol phosphate => L-Histidinol. Reaction R03013. No gene is listed for this step.
Step 9: L-Histidinol => L-Histidinal. L-Histidinol + NAD+ <=> L-Histidinal + NADH + H+ (R03012, EC 1.1.1.23). Catalysed by histidinol dehydrogenase: hisD (USA300HOU_2679).
Step 10: L-Histidinal => L-Histidine. L-Histidinal + H2O + NAD+ <=> L-Histidine + NADH + H+ (R01163, EC 1.1.1.23). Catalysed by histidinol dehydrogenase: hisD.

Further reactions:
  Imidazole-4-acetaldehyde => Imidazole-4-acetate. Imidazole-4-acetaldehyde + NAD+ + H2O <=> Imidazole-4-acetate + NADH + H+ (R04065, EC 1.2.1.3). Catalysed by aldehyde dehydrogenase (NAD+): aldH2 (USA300HOU_0181), aldA (USA300HOU_2110).

Compounds on the reference map, across all species:
L-Glutamate; 2-Oxoglutarate; L-Aspartate; 5-Phospho-alpha-D-ribose 1-diphosphate; L-Histidine; Carnosine; Histamine; N-Formimino-L-glutamate; Urocanate; L-Histidinol; N-Formyl-L-aspartate; N-Formyl-L-glutamate; L-Histidinol phosphate; N(pi)-Methyl-L-histidine; beta-Alanyl-N(pi)-methyl-L-histidine; 3-(Imidazol-4-yl)-2-oxopropyl phosphate; L-Histidinal; 1-(5-Phospho-D-ribosyl)-ATP; Phosphoribosyl-AMP; Imidazole-4-acetate; Imidazol-5-yl-pyruvate; N-Formimino-L-aspartate; 4-Imidazolone-5-propanoate; 1-(5-Phosphoribosyl)imidazole-4-acetate; D-erythro-1-(Imidazol-4-yl)glycerol 3-phosphate; 1-(5'-Phosphoribosyl)-5-amino-4-imidazolecarboxamide; 5-(5-Phospho-D-ribosylaminoformimino)-1-(5-phosphoribosyl)-imidazole-4-carboxamide; N-(5'-Phospho-D-1'-ribulosylformimino)-5-amino-1-(5''-phospho-D-ribosyl)-4-imidazolecarboxamide; N-Methylhistamine; Imidazole-4-acetaldehyde; (1-Ribosylimidazole)-4-acetate; 4-Imidazolone-5-acetate; 4-(beta-Acetylaminoethyl)imidazole; Hydantoin-5-propionate; Imidazole lactate; Ergothioneine; Thiourocanic acid; 4-Oxoglutaramate; Hercynine; Methylimidazole acetaldehyde; Methylimidazoleacetic acid; N-Carbamyl-L-glutamate; Isoglutamine; Formylisoglutamine; Dihydrourocanate; S-(Hercyn-2-yl)-L-cysteine S-oxide; gamma-L-Glutamyl-S-(hercyn-2-yl)-L-cysteine S-oxide

The pathway described above: Histidine metabolism - Staphylococcus aureus subsp. aureus USA300_TCH1516 (CA-MRSA)
KEGG pathway sax00340
Class: Metabolism > Amino acid metabolism

Modules complete in this genome:
  Histidine degradation, histidine => N-formiminoglutamate => glutamate (M00045)

Related pathways:
  Pentose phosphate pathway; Purine metabolism; Alanine, aspartate and glutamate metabolism
